A KEGG organism pathway
Organism: Scomber scombrus (Atlantic mackerel) (Eukaryotes > Animals > Fishes > other Teleostei) (part 2 of 3)
The steps and any description are KEGG's general ones. This genome's genes are matched to them by orthology.

## Further reactions
- Oxaloacetate <=> Phosphoenolpyruvate. GTP + Oxaloacetate <=> GDP + Phosphoenolpyruvate + CO2 (R00431, EC 4.1.1.32). Catalysed by phosphoenolpyruvate carboxykinase (GTP): pck1 (133977593), pck2 (134002524).
- Oxaloacetate <=> Phosphoenolpyruvate. ITP + Oxaloacetate <=> IDP + Phosphoenolpyruvate + CO2 (R00726, EC 4.1.1.32). Catalysed by phosphoenolpyruvate carboxykinase (GTP): pck1, pck2.
- Sinapyl alcohol <=> Syringyl lignin (R03919, EC 1.11.1.7). Catalysed by peroxiredoxin 6: prdx6 (133985324), 133990294.
- 3,4-Dihydroxy-L-phenylalanine <=> Dopamine. 3,4-Dihydroxy-L-phenylalanine <=> Dopamine + CO2 (R02080, EC 4.1.1.28). Catalysed by aromatic-L-amino-acid/L-tryptophan decarboxylase: ddc.
- Dopamine <=> 3,4-Dihydroxyphenylacetaldehyde. Dopamine + H2O + Oxygen <=> 3,4-Dihydroxyphenylacetaldehyde + Ammonia + Hydrogen peroxide (R04300, EC 1.4.3.21, 1.4.3.4). Catalysed by monoamine oxidase: maoa (133992742), si:ch211-127i16.2 (133995780); primary-amine oxidase: aoc2 (133999819), 134000127.
- L-Tyrosine <=> 3-(4-Hydroxyphenyl)pyruvate. L-Tyrosine + H2O + Oxygen <=> 3-(4-Hydroxyphenyl)pyruvate + Ammonia + Hydrogen peroxide (R00729, EC 1.4.3.2). Catalysed by L-amino-acid oxidase: il4i1 (133980904), 134005891, 134005963, 134006291.
- L-Tyrosine <=> 3,4-Dihydroxy-L-phenylalanine. L-Tyrosine + Oxygen <=> 3,4-Dihydroxy-L-phenylalanine + H2O (R00731, EC 1.14.18.1). Catalysed by tyrosinase: tyr (133980287), 133984419, 133993880.
- L-Tyrosine <=> 3-(4-Hydroxyphenyl)pyruvate. L-Tyrosine + 2-Oxoglutarate <=> 3-(4-Hydroxyphenyl)pyruvate + L-Glutamate (R00734, EC 2.6.1.1, 2.6.1.5). Catalysed by tyrosine aminotransferase: tat; aspartate aminotransferase, cytoplasmic: 133976830, got1l1, got1; aspartate aminotransferase, mitochondrial: got2b.
- L-Tyrosine <=> Tyramine. L-Tyrosine <=> Tyramine + CO2 (R00736, EC 4.1.1.28). Catalysed by aromatic-L-amino-acid/L-tryptophan decarboxylase: ddc.
- Tyramine <=> Dopamine. Tyramine + Oxygen + NADH + H+ <=> Dopamine + NAD+ + H2O (R02383, EC 1.14.18.1). Catalysed by tyrosinase: tyr, 133984419, 133993880.
- L-Tyrosine <=> 3,4-Dihydroxy-L-phenylalanine. L-Tyrosine + Tetrahydrobiopterin + Oxygen <=> 3,4-Dihydroxy-L-phenylalanine + 4a-Hydroxytetrahydrobiopterin (R07212, EC 1.14.16.2). Catalysed by tyrosine 3-monooxygenase: th (133981489), th2 (134004220).
- Coniferyl alcohol <=> Guaiacyl lignin (R02596, EC 1.11.1.7). Catalysed by peroxiredoxin 6: prdx6, 133990294.
- 4-Coumaryl alcohol <=> p-Hydroxyphenyl lignin (R04007, EC 1.11.1.7). Catalysed by peroxiredoxin 6: prdx6, 133990294.
- Dimethylallyl diphosphate <=> tRNA containing 6-isopentenyladenosine. Dimethylallyl diphosphate + tRNA adenine <=> Diphosphate + tRNA containing 6-isopentenyladenosine (R01122, EC 2.5.1.75). Catalysed by tRNA dimethylallyltransferase: trit1 (133996033).
- Menaquinone <=> Menaquinol. Menaquinone + H+ + NADH <=> Menaquinol + NAD+ (R02964, EC 1.6.5.2). Catalysed by NAD(P)H dehydrogenase (quinone): 133981605, 133982534, 133982536, nqo1 (133983703), 133993130.
- Menaquinol <=> 2,3-Epoxymenaquinone. 2,3-Epoxymenaquinone + Gla protein + H2O <=> Menaquinol + Gla protein precursor + CO2 + Oxygen (R09991, EC 4.1.1.90). Catalysed by vitamin K-dependent gamma-carboxylase: ggcx (133995712).
- Menaquinone <=> 2,3-Epoxymenaquinone. 2,3-Epoxymenaquinone + Dithiothreitol <=> Menaquinone + Oxidized dithiothreitol + H2O (R09992, EC 1.17.4.4). Catalysed by vitamin-K-epoxide reductase (warfarin-sensitive): vkorc1l1 (133994614), vkorc1 (134003092).
- Phylloquinol <=> Phylloquinone. Phylloquinone + NADH + H+ <=> Phylloquinol + NAD+ (R03816, EC 1.6.5.2). Catalysed by NAD(P)H dehydrogenase (quinone): 133981605, 133982534, 133982536, nqo1, 133993130.
- Phylloquinone <=> Vitamin K1 epoxide. Phylloquinone + Oxidized dithiothreitol + H2O <=> Vitamin K1 epoxide + Dithiothreitol (R03511, EC 1.17.4.4). Catalysed by vitamin-K-epoxide reductase (warfarin-sensitive): vkorc1l1, vkorc1.
- Phylloquinol <=> Vitamin K1 epoxide. Gla protein + Vitamin K1 epoxide + H2O <=> Gla protein precursor + Phylloquinol + CO2 + Oxygen (R05144, EC 4.1.1.90). Catalysed by vitamin K-dependent gamma-carboxylase: ggcx.
- L-Histidine <=> Histamine. L-Histidine <=> Histamine + CO2 (R01167, EC 4.1.1.22). Catalysed by histidine decarboxylase: hdc (133993497).
- 2-Oxoglutarate <=> Succinyl-CoA. 2-Oxoglutarate + CoA + NAD+ <=> Succinyl-CoA + CO2 + NADH + H+ (R08549, EC 1.2.1.105). Catalysed by 2-oxoglutarate dehydrogenase E1 component: ogdha (133978590), ogdhl (133992131), ogdhb (133995183); dihydrolipoyl dehydrogenase: dldh; 2-oxoglutarate dehydrogenase E2 component (dihydrolipoamide succinyltransferase): 133997832, dlst (134000821).
- L-Glutamate <=> L-Glutamyl 5-phosphate. ATP + L-Glutamate <=> ADP + L-Glutamyl 5-phosphate (R00239, EC 2.7.2.11). Catalysed by delta-1-pyrroline-5-carboxylate synthetase: 133992345, aldh18a1 (134003460).
- L-Glutamate <=> N-Acetyl-L-glutamate. Acetyl-CoA + L-Glutamate <=> CoA + N-Acetyl-L-glutamate (R00259, EC 2.3.1.1). Catalysed by N-acetylglutamate synthase: nags (134000048).
- Uroporphyrinogen I <=> Coproporphyrinogen I. Uroporphyrinogen I <=> Coproporphyrinogen I + 4 CO2 (R04972, EC 4.1.1.37). Catalysed by uroporphyrinogen decarboxylase: urod.
- Coproporphyrinogen III <=> Coproporphyrin III. Coproporphyrinogen III + 3 Oxygen <=> Coproporphyrin III + 3 Hydrogen peroxide (R04178, EC 1.3.3.15). Catalysed by protoporphyrinogen/coproporphyrinogen III oxidase: ppox.
- Heme <=> Biliverdin. Heme + 3 [Reduced NADPH---hemoprotein reductase] + 3 Oxygen <=> Biliverdin + CO + Fe2+ + 3 [Oxidized NADPH---hemoprotein reductase] + 3 H2O (R00311, EC 1.14.14.18). Catalysed by heme oxygenase 1: 133990800, hmox1a (134000224); heme oxygenase 2: hmox2b (133999527).
- Heme <=> Heme O. Heme + H2O + trans,trans-Farnesyl diphosphate <=> Heme O + Diphosphate (R07411, EC 2.5.1.141). Catalysed by heme o synthase: cox10 (134003921).
- Heme O <=> Heme A. Heme O + H2O + 2 Acceptor <=> Heme A + 2 Reduced acceptor (R07412, EC 1.17.99.9). Catalysed by heme a synthase: cox15 (133991744).
- 3-Phospho-D-glycerate <=> 3-Phospho-D-glyceroyl phosphate. ATP + 3-Phospho-D-glycerate <=> ADP + 3-Phospho-D-glyceroyl phosphate (R01512, EC 2.7.2.3). Catalysed by phosphoglycerate kinase: pgk1 (133993831).
- 3-Phospho-D-glycerate <=> 3-Phosphonooxypyruvate. 3-Phospho-D-glycerate + NAD+ <=> 3-Phosphonooxypyruvate + NADH + H+ (R01513, EC 1.1.1.95). Catalysed by D-3-phosphoglycerate dehydrogenase / 2-oxoglutarate reductase: phgdh (133992523).
- L-Serine <=> Pyruvate. L-Serine <=> Pyruvate + Ammonia (R00220, EC 4.3.1.17, 4.3.1.19). Catalysed by threonine dehydratase: 133992123; L-serine/L-threonine ammonia-lyase: 133979557, sdsl (134000567).
- L-Serine <=> O-Phospho-L-serine. O-Phospho-L-serine + H2O <=> L-Serine + Orthophosphate (R00582, EC 3.1.3.3). Catalysed by phosphoserine phosphatase: psph (133980178).
- O-Phospho-L-serine <=> 3-Phosphonooxypyruvate. O-Phospho-L-serine + 2-Oxoglutarate <=> 3-Phosphonooxypyruvate + L-Glutamate (R04173, EC 2.6.1.52). Catalysed by phosphoserine aminotransferase: psat1 (133979526).
- L-Serine <=> L-Cysteine. L-Serine + Hydrogen sulfide <=> L-Cysteine + H2O (R00891, EC 4.2.1.22). Catalysed by cystathionine beta-synthase: cbsb (133992596), cbsa (134006588).
- L-Serine <=> L-Cystathionine. L-Serine + L-Homocysteine <=> L-Cystathionine + H2O (R01290, EC 4.2.1.22). Catalysed by cystathionine beta-synthase: cbsb, cbsa.
- L-Cystathionine <=> L-Cysteine. L-Cystathionine + H2O <=> L-Cysteine + Ammonia + 2-Oxobutanoate (R01001, EC 4.4.1.1). Catalysed by cystathionine gamma-lyase: 133984665.
- L-Cystathionine <=> L-Homocysteine. L-Cystathionine + H2O <=> L-Homocysteine + Ammonia + Pyruvate (R01286, EC 4.4.1.13). Catalysed by kynurenine---oxoglutarate transaminase / cysteine-S-conjugate beta-lyase / glutamine---phenylpyruvate transaminase: 133984897, kyat1 (133994843), 133994844.
- L-Homocysteine <=> L-Methionine. 5-Methyltetrahydrofolate + L-Homocysteine <=> Tetrahydrofolate + L-Methionine (R00946, EC 2.1.1.13). Catalysed by 5-methyltetrahydrofolate--homocysteine methyltransferase: mtr (134003750).
- 2-Oxo-5-methylthiopentanoic acid <=> Homomethionine. 2-Oxo-5-methylthiopentanoic acid + L-Amino acid <=> Homomethionine + 2-Oxo acid (R08622, EC 2.6.1.-). Catalysed by branched-chain amino acid aminotransferase: bcat2, bcat1.
- L-Homocysteine <=> L-Methionine. Betaine + L-Homocysteine <=> N,N-Dimethylglycine + L-Methionine (R02821, EC 2.1.1.5). Catalysed by betaine-homocysteine S-methyltransferase: 133978839, 133978840, 133979669, 133979671, bhmt (133995006).
- L-Homocysteine <=> L-Methionine. S-Methyl-L-methionine + L-Homocysteine <=> 2 L-Methionine (R11063, EC 2.1.1.10). Catalysed by homocysteine S-methyltransferase: zgc:172121 (133984295).
- D-Glycerate <=> 2-Phospho-D-glycerate. D-Glycerate + ATP <=> 2-Phospho-D-glycerate + ADP (R08572, EC 2.7.1.165). Catalysed by glycerate 2-kinase: glyctk (133977320).
- 2-Phospho-D-glycerate <=> Phosphoenolpyruvate. 2-Phospho-D-glycerate <=> Phosphoenolpyruvate + H2O (R00658, EC 4.2.1.11). Catalysed by enolase 1/2/3: 133982952, eno1a (133987401), 133996511, eno1b (134004321), eno3 (134006119); enolase 4: eno4 (133992255).
- 2-Phospho-D-glycerate <=> 3-Phospho-D-glycerate (R01518, EC 5.4.2.11). Catalysed by 2,3-bisphosphoglycerate-dependent phosphoglycerate mutase: pgam1b (133990770), 133991442, pgam2 (133995517); bisphosphoglycerate/phosphoglycerate mutase: bpgm (133981775).
- Ammonia <=> L-Glutamine. L-Glutamine + H2O <=> L-Glutamate + Ammonia (R00256, EC 3.5.1.2, 6.3.5.5). Catalysed by glutaminase: glsa (133976343), glsl (133981879), gls2a (133987441), glsb (133992719), gls2b (134004532); carbamoyl-phosphate synthase / aspartate carbamoyltransferase / dihydroorotase: cad.
- L-Proline <=> (S)-1-Pyrroline-5-carboxylate. L-Proline + NAD+ <=> (S)-1-Pyrroline-5-carboxylate + NADH + H+ (R01248, EC 1.5.1.2). Catalysed by pyrroline-5-carboxylate reductase: pycr3 (133984732), pycr1b (133988517), pycr1a (133999774).
- L-Proline <=> (S)-1-Pyrroline-5-carboxylate. L-Proline + NADP+ <=> (S)-1-Pyrroline-5-carboxylate + NADPH + H+ (R01251, EC 1.5.1.2). Catalysed by pyrroline-5-carboxylate reductase: pycr3, pycr1b, pycr1a.
- L-Proline <=> (S)-1-Pyrroline-5-carboxylate. L-Proline + Quinone <=> (S)-1-Pyrroline-5-carboxylate + Hydroquinone (R01253, EC 1.5.5.2). Catalysed by proline dehydrogenase: prodhb (133979108), prodha (133995259).
- ATP + Glycerol <=> ADP + sn-Glycerol 3-phosphate (R00847, EC 2.7.1.30). Catalysed by glycerol kinase: gk (133976432), 133992582.
- ATP + Glycerone <=> ADP + Glycerone phosphate (R01011, EC 2.7.1.29). Catalysed by triose/dihydroxyacetone kinase / FAD-AMP lyase (cyclizing): tkfc (134005922).
- ADP <=> ATP. ATP + H2O <=> ADP + Orthophosphate (R00086, EC 3.6.1.15, 3.6.1.5, 3.6.1.-). Catalysed by adenosinetriphosphatase: 133979105, entpd2b (133995457); apyrase: entpd3 (133983740), entpd1 (134003377); nucleoside-triphosphatase: ntpcr (133991975).
- ATP + 1-Acylglycerol <=> ADP + 1-Acyl-sn-glycerol 3-phosphate (R02757, EC 2.7.1.94). Catalysed by acylglycerol kinase: agk (133982264).
- Links 1-Acylglycerol and Glycerol. 1-Acylglycerol + H2O <=> Glycerol + Fatty acid (R01351, EC 3.1.1.23). Catalysed by acylglycerol lipase: mgll (133988087); abhydrolase domain-containing protein 16A: abhd16a (133982922).
- Links Glycerol and D-Glyceraldehyde. Glycerol + NAD+ <=> D-Glyceraldehyde + NADH + H+ (R01036, EC 1.1.1.21). Catalysed by aldehyde reductase: 134004182.
- Links D-Glyceraldehyde and D-Glycerate. D-Glyceraldehyde + NAD+ + H2O <=> D-Glycerate + NADH + H+ (R01752, EC 1.2.1.3). Catalysed by aldehyde dehydrogenase (NAD+): 133980394, 133980396, 133982847, aldh3a2b, aldh16a1; aldehyde dehydrogenase family 9 member A1: aldh9a1a.1, aldh9a1b; aldehyde dehydrogenase family 7 member A1: aldh7a1.
- Links Glycerol and Triacylglycerol. Glycerol + Fatty acid <=> Triacylglycerol (R01350, EC 3.1.1.34). Catalysed by lipoprotein lipase: lpla (133984377), lpl2a (133985372).
- Links Triacylglycerol and 1,2-Diacyl-sn-glycerol. Triacylglycerol + H2O <=> 1,2-Diacyl-sn-glycerol + Fatty acid (R02250, EC 3.1.1.3). Catalysed by bile salt-stimulated lipase: 133978754, 133995274, 133995282, 133995289; patatin-like phospholipase domain-containing protein 3: pnpla3 (134004380); pancreatic lipase-related protein 1: 133992036; patatin-like phospholipase domain-containing protein 2: pnpla2 (133981388), 133981937, 133981979, pnpla1 (133987657); hepatic triacylglycerol lipase: lipca (133983392); endothelial lipase: lipg (133979757).
- 1,2-Diacyl-sn-glycerol <=> Phosphatidate. Phosphatidate + H2O <=> 1,2-Diacyl-sn-glycerol + Orthophosphate (R02239, EC 3.1.3.4). Catalysed by phospholipid phosphatase: 133979587, plpp3 (133984672), plpp2b (133984803), 133990968, 133994095, plpp1a (133994989), ppap2d (134000287), 134001129; phosphatidate phosphatase LPIN: lpin1a (133982275), lpin2 (133990185), 133997663, 134002467, 134003389; diacylglycerol diphosphate phosphatase / phosphatidate phosphatase: plpp5 (133979741), plpp4 (133992011).
- Phosphatidylserine <=> Phosphatidylethanolamine. Phosphatidylserine <=> Phosphatidylethanolamine + CO2 (R02055, EC 4.1.1.65). Catalysed by phosphatidylserine decarboxylase: pisd (133995060).
- Phosphatidylethanolamine <=> Phosphatidate. Phosphatidylethanolamine + H2O <=> Ethanolamine + Phosphatidate (R02051, EC 3.1.4.4). Catalysed by phospholipase D1/2: pld2 (133994155), pld1a (134000632), pld1b (134002023); phospholipase D3/4: pld3 (133980577), pld7 (133985642), 134000896.
- Phosphatidate <=> CDP-diacylglycerol. CTP + Phosphatidate <=> Diphosphate + CDP-diacylglycerol (R01799, EC 2.7.7.41). Catalysed by phosphatidate cytidylyltransferase: cds1 (133978537), cds2 (133979240).
- Phosphatidylcholine <=> Phosphatidate. Phosphatidylcholine + H2O <=> Phosphatidate + Choline (R01310, EC 3.1.4.4). Catalysed by phospholipase D1/2: pld2, pld1a, pld1b; phospholipase D3/4: pld3, pld7, 134000896.
- Phosphatidate <=> 1-Acyl-sn-glycerol 3-phosphate. Phosphatidate + CoA <=> 1-Acyl-sn-glycerol 3-phosphate + Acyl-CoA (R02241, EC 2.3.1.51). Catalysed by lysophosphatidate acyltransferase: agpat2 (133994895); lysocardiolipin and lysophospholipid acyltransferase: lclat1 (134000986); lysophospholipid acyltransferase 1/2: mboat1 (133983573), mboat2b (133997246), mboat2a (134000610); lysophosphatidic acid acyltransferase / lysophosphatidylinositol acyltransferase: agpat4 (133992021), agpat3 (133992572); lysophosphatidiate acyltransferase: agpat5 (133991446).
- 1,2-Diacyl-sn-glycerol <=> Phosphatidate. ATP + 1,2-Diacyl-sn-glycerol <=> ADP + Phosphatidate (R02240, EC 2.7.1.107). Catalysed by diacylglycerol kinase (ATP): 133976396, dgkab (133977306), 133979967, dgkzb (133981609), dgkb (133983191), 133986369, dgkaa (133988323), dgkh (133992705), dgkg (133992722), dgke (133998496), dgki (134004212), si:dkey-172j4.3 (134005914).
- Links Triacylglycerol and 1,2-Diacyl-sn-glycerol. Triacylglycerol + CoA <=> 1,2-Diacyl-sn-glycerol + Acyl-CoA (R02251, EC 2.3.1.20). Catalysed by diacylglycerol O-acyltransferase 1: dgat1b (133983285), dgat1a (133996110); diacylglycerol O-acyltransferase 2: 133993667, dgat2 (133993938), 133994157.
- Phosphatidylcholine <=> (9Z,12Z,15Z)-Octadecatrienoic acid. Phosphatidylcholine + H2O <=> 1-Acyl-sn-glycero-3-phosphocholine + (9Z,12Z,15Z)-Octadecatrienoic acid (R07859, EC 3.1.1.4). Catalysed by secretory phospholipase A2: pla2g1b (133978504), 133991188, pla2g12b (133991720), pla2g12a (133992682), 133994938, pla2g3 (133995190), 133995485, pla2g10 (134000168); phospholipase B1, membrane-associated: 133997378, 134001190; cytosolic phospholipase A2: pla2g4ab (133985050), 133999783, 134000062; calcium-independent phospholipase A2: pla2g6 (133996324); HRAS-like suppressor 3: plaat1l (133976318), 133985421, 133985422, 133985423, 133985986, 133986233, 133986378, 134000907.
- Phosphatidylcholine <=> (9Z,12Z,15Z)-Octadecatrienoic acid. Phosphatidylcholine + H2O <=> 2-Acyl-sn-glycero-3-phosphocholine + (9Z,12Z,15Z)-Octadecatrienoic acid (R07860, EC 3.1.1.32). Catalysed by HRAS-like suppressor 3: plaat1l, 133985421, 133985422, 133985423, 133985986, 133986233, 133986378, 134000907.
- Phosphatidylethanolamine <=> 1,2-Diacyl-sn-glycerol. Phosphatidylethanolamine + H2O <=> 1,2-Diacyl-sn-glycerol + Ethanolamine phosphate (R02052, EC 3.1.4.62). Catalysed by sphingomyelin synthase / ceramide phosphoethanolamine synthase / phosphatidylethanolamine phospholipase C: sgms2a (133986244), 133991944, sgms2b (134006124); ceramide phosphoethanolamine synthase / phosphatidylethanolamine phospholipase C: 133992235, 134003531.
- Phosphatidylethanolamine <=> Phosphatidyl-N-methylethanolamine. S-Adenosyl-L-methionine + Phosphatidylethanolamine <=> S-Adenosyl-L-homocysteine + Phosphatidyl-N-methylethanolamine (R02056, EC 2.1.1.17). Catalysed by phosphatidylethanolamine/phosphatidyl-N-methylethanolamine N-methyltransferase: pemt (134003549).
- Phosphatidyl-N-methylethanolamine <=> Phosphatidyl-N-dimethylethanolamine. S-Adenosyl-L-methionine + Phosphatidyl-N-methylethanolamine <=> S-Adenosyl-L-homocysteine + Phosphatidyl-N-dimethylethanolamine (R03424, EC 2.1.1.71). Catalysed by phosphatidylethanolamine/phosphatidyl-N-methylethanolamine N-methyltransferase: pemt.
- Phosphatidyl-N-dimethylethanolamine <=> Phosphatidylcholine. S-Adenosyl-L-methionine + Phosphatidyl-N-dimethylethanolamine <=> S-Adenosyl-L-homocysteine + Phosphatidylcholine (R01320, EC 2.1.1.71). Catalysed by phosphatidylethanolamine/phosphatidyl-N-methylethanolamine N-methyltransferase: pemt.
- Phosphatidylethanolamine <=> 1,2-Diacyl-sn-glycerol. CDP-ethanolamine + 1,2-Diacyl-sn-glycerol <=> CMP + Phosphatidylethanolamine (R02057, EC 2.7.8.1). Catalysed by ethanolaminephosphotransferase: selenoi (133997882); choline/ethanolamine phosphotransferase: cept1b (133977668).
- Phosphatidylserine <=> Phosphatidylethanolamine. Phosphatidylethanolamine + L-Serine <=> Phosphatidylserine + Ethanolamine (R07376, EC 2.7.8.29). Catalysed by phosphatidylserine synthase 2: ptdss2 (133982074).
- ADP <=> ATP. ATP + NDP <=> ADP + Nucleoside triphosphate (R00331, EC 2.7.4.6). Catalysed by nucleoside-diphosphate kinase: nme7 (133984620), nme6 (133997737), 133999040, nme4 (133999144), nme3 (133999645), 134003184; adenylate/nucleoside-diphosphate kinase: ak9 (133997362).
- L-Ornithine <=> L-Glutamate 5-semialdehyde. L-Ornithine + 2-Oxoglutarate <=> L-Glutamate 5-semialdehyde + L-Glutamate (R00667, EC 2.6.1.13). Catalysed by ornithine--oxo-acid transaminase: oat (134003541).
- L-Glutamate 5-semialdehyde <=> L-Glutamyl 5-phosphate. L-Glutamate 5-semialdehyde + Orthophosphate + NADP+ <=> L-Glutamyl 5-phosphate + NADPH + H+ (R03313, EC 1.2.1.41). Catalysed by delta-1-pyrroline-5-carboxylate synthetase: 133992345, aldh18a1.
- L-Ornithine <=> Putrescine. L-Ornithine <=> Putrescine + CO2 (R00670, EC 4.1.1.17). Catalysed by ornithine decarboxylase: 134000051, 134000052, odc1 (134000773).
- N-Methylputrescine <=> 1-Methylpyrrolinium. N-Methylputrescine + Oxygen + H+ <=> 1-Methylpyrrolinium + Hydrogen peroxide + Ammonia (R04027, EC 1.4.3.21). Catalysed by primary-amine oxidase: aoc2, 134000127.
- S-Adenosylmethioninamine + Putrescine <=> Spermidine. S-Adenosylmethioninamine + Putrescine <=> 5'-Methylthioadenosine + Spermidine (R01920, EC 2.5.1.16). Catalysed by spermidine synthase: srm (133988018).
- sn-Glycerol 3-phosphate <=> Glycerone phosphate. sn-Glycerol 3-phosphate + NAD+ <=> Glycerone phosphate + NADH + H+ (R00842, EC 1.1.1.8). Catalysed by glycerol-3-phosphate dehydrogenase (NAD+): 133976274, 133977339, 133987139.
- sn-Glycerol 3-phosphate <=> Glycerone phosphate. sn-Glycerol 3-phosphate + FAD <=> Glycerone phosphate + FADH2 (R00848, EC 1.1.5.3). Catalysed by glycerol-3-phosphate dehydrogenase: gpd2 (133976368).
- sn-Glycerol 3-phosphate <=> 1-Acyl-sn-glycerol 3-phosphate. sn-Glycerol 3-phosphate + Acyl-CoA <=> 1-Acyl-sn-glycerol 3-phosphate + CoA (R00851, EC 2.3.1.15). Catalysed by glycerol-3-phosphate O-acyltransferase 1/2: gpat2 (133979369), gpam (134003355); glycerol-3-phosphate O-acyltransferase 3/4: agpat9l (133979113), 133979237, gpat3 (133995054), gpat4 (133995691).
- D-Ribulose 5-phosphate <=> D-Xylulose 5-phosphate (R01529, EC 5.1.3.1). Catalysed by ribulose-phosphate 3-epimerase: rpe (133993275).
- 4-Hydroxy-3-polyprenylbenzoate <=> 3,4-Dihydroxy-5-polyprenylbenzoate. 4-Hydroxy-3-polyprenylbenzoate + 2 Reduced [2Fe-2S] ferredoxin + Oxygen + 2 H+ <=> 3,4-Dihydroxy-5-polyprenylbenzoate + 2 Oxidized [2Fe-2S] ferredoxin + H2O (R08770, EC 1.14.15.45). Catalysed by 4-hydroxy-3-polyprenylbenzoate 5-hydroxylase / 2-methoxy-6-polyprenylphenol 4-hydroxylase: coq6 (134000580).
- 3,4-Dihydroxy-5-polyprenylbenzoate <=> 3-Methoxy-4-hydroxy-5-polyprenylbenzoate. 3,4-Dihydroxy-5-polyprenylbenzoate + S-Adenosyl-L-methionine <=> 3-Methoxy-4-hydroxy-5-polyprenylbenzoate + S-Adenosyl-L-homocysteine (R08771, EC 2.1.1.114). Catalysed by polyprenyldihydroxybenzoate methyltransferase / 3-demethylubiquinol 3-O-methyltransferase: coq3 (133983582).
- 3-Methoxy-4-hydroxy-5-polyprenylbenzoate <=> 2-Polyprenyl-6-methoxyphenol. 3-Methoxy-4-hydroxy-5-polyprenylbenzoate <=> 2-Polyprenyl-6-methoxyphenol + CO2 (R08772, EC 4.1.1.130). Catalysed by 4-hydroxy-3-methoxy-5-polyprenylbenzoate decarboxylase: coq4 (133995677).
- 2-Polyprenyl-6-methoxyphenol <=> 2-Polyprenyl-6-methoxy-1,4-benzoquinone. 2-Polyprenyl-6-methoxyphenol + Oxygen <=> 2-Polyprenyl-6-methoxy-1,4-benzoquinone + H2O (R08773, EC 1.14.13.-). Catalysed by 4-hydroxy-3-polyprenylbenzoate 5-hydroxylase / 2-methoxy-6-polyprenylphenol 4-hydroxylase: coq6.
- 2-Polyprenyl-6-methoxy-1,4-benzoquinone <=> 2-Polyprenyl-3-methyl-6-methoxy-1,4-benzoquinone. 2-Polyprenyl-6-methoxy-1,4-benzoquinone + S-Adenosyl-L-methionine <=> 2-Polyprenyl-3-methyl-6-methoxy-1,4-benzoquinone + S-Adenosyl-L-homocysteine (R08774). Catalysed by 2-methoxy-6-polyprenyl-1,4-benzoquinol methylase: coq5.
- 2-Polyprenyl-3-methyl-5-hydroxy-6-methoxy-1,4-benzoquinone <=> Ubiquinone. 2-Polyprenyl-3-methyl-5-hydroxy-6-methoxy-1,4-benzoquinone + S-Adenosyl-L-methionine <=> Ubiquinone + S-Adenosyl-L-homocysteine (R08781, EC 2.1.1.64). Catalysed by polyprenyldihydroxybenzoate methyltransferase / 3-demethylubiquinol 3-O-methyltransferase: coq3.
- 2-Polyprenyl-3-methyl-6-methoxy-1,4-benzoquinone <=> 2-Polyprenyl-3-methyl-5-hydroxy-6-methoxy-1,4-benzoquinone. 2-Polyprenyl-3-methyl-6-methoxy-1,4-benzoquinone + NADH + Oxygen <=> 2-Polyprenyl-3-methyl-5-hydroxy-6-methoxy-1,4-benzoquinone + NAD+ + H2O (R13408, EC 1.14.13.253). Catalysed by 3-demethoxyubiquinone 3-hydroxylase (NADH): coq7 (134002044).
- D-Fructose 6-phosphate <=> D-Fructose 1,6-bisphosphate. ATP + D-Fructose 6-phosphate <=> ADP + D-Fructose 1,6-bisphosphate (R00756, EC 2.7.1.11). Catalysed by 6-phosphofructokinase 1: pfkmb (133976918), pfkma (133987244), 133990016, pfkla (133992576), pfkpa (134001998).
- D-Fructose 1,6-bisphosphate <=> Glycerone phosphate + D-Glyceraldehyde 3-phosphate (R01068, EC 4.1.2.13). Catalysed by fructose-bisphosphate aldolase, class I: aldoca (133980238), aldob (133985520), aldocb (133993838), 133998945, aldoab (134002940).
- D-Glyceraldehyde 3-phosphate <=> Glycerone phosphate (R01015, EC 5.3.1.1). Catalysed by triosephosphate isomerase (TIM): tpi1b (133982971), tpi1a (133996318).
- D-Glyceraldehyde 3-phosphate <=> 3-Phospho-D-glyceroyl phosphate. D-Glyceraldehyde 3-phosphate + Orthophosphate + NAD+ <=> 3-Phospho-D-glyceroyl phosphate + NADH + H+ (R01061, EC 1.2.1.12). Catalysed by glyceraldehyde 3-phosphate dehydrogenase (phosphorylating): gapdh (133982954), 133996027; glyceraldehyde-3-phosphate dehydrogenase (phosphorylating), spermatogenic: gapdhs (133983156).
- D-Glyceraldehyde 3-phosphate + D-Fructose 6-phosphate <=> D-Erythrose 4-phosphate + D-Xylulose 5-phosphate. D-Fructose 6-phosphate + D-Glyceraldehyde 3-phosphate <=> D-Erythrose 4-phosphate + D-Xylulose 5-phosphate (R01067, EC 2.2.1.1). Catalysed by transketolase: 133977453, tktb (133987427), 133987915.
- D-Glyceraldehyde 3-phosphate + Sedoheptulose 7-phosphate <=> D-Xylulose 5-phosphate + D-Ribose 5-phosphate. Sedoheptulose 7-phosphate + D-Glyceraldehyde 3-phosphate <=> D-Ribose 5-phosphate + D-Xylulose 5-phosphate (R01641, EC 2.2.1.1). Catalysed by transketolase: 133977453, tktb, 133987915.
- D-Ribose 5-phosphate <=> 5-Phospho-alpha-D-ribose 1-diphosphate. ATP + D-Ribose 5-phosphate <=> AMP + 5-Phospho-alpha-D-ribose 1-diphosphate (R01049, EC 2.7.6.1). Catalysed by ribose-phosphate pyrophosphokinase: 133976566, prps1b (133985666).
- D-Ribose 5-phosphate <=> D-Ribulose 5-phosphate (R01056, EC 5.3.1.6). Catalysed by ribose 5-phosphate isomerase A: rpia (134000876).
- D-Glyceraldehyde 3-phosphate + Sedoheptulose 7-phosphate <=> D-Erythrose 4-phosphate + D-Fructose 6-phosphate. Sedoheptulose 7-phosphate + D-Glyceraldehyde 3-phosphate <=> D-Erythrose 4-phosphate + D-Fructose 6-phosphate (R08575, EC 2.2.1.2). Catalysed by transaldolase: taldo1 (133981852).
- D-Fructose 6-phosphate <=> D-Fructose 1,6-bisphosphate. D-Fructose 1,6-bisphosphate + H2O <=> D-Fructose 6-phosphate + Orthophosphate (R00762, EC 3.1.3.11). Catalysed by fructose-1,6-bisphosphatase I: fbp1a (133978904), fbp2 (133978970), fbp1b (133995342).
- L-2-Aminoadipate <=> 2-Oxoadipate. L-2-Aminoadipate + 2-Oxoglutarate <=> 2-Oxoadipate + L-Glutamate (R01939, EC 2.6.1.39). Catalysed by kynurenine/2-aminoadipate aminotransferase: aadat (134005644).
- 2-Oxoadipate <=> Glutaryl-CoA. 2-Oxoadipate + CoA + NAD+ <=> Glutaryl-CoA + CO2 + NADH + H+ (R01933, EC 1.2.1.-). Catalysed by dihydrolipoyl dehydrogenase: dldh; 2-oxoglutarate dehydrogenase E2 component (dihydrolipoamide succinyltransferase): 133997832, dlst; 2-oxoadipate dehydrogenase E1 component: dhtkd1 (133981860).
- Glutaryl-CoA <=> Crotonoyl-CoA. Glutaryl-CoA + Electron-transferring flavoprotein <=> Crotonoyl-CoA + Reduced electron-transferring flavoprotein + CO2 (R02488, EC 1.3.8.6). Catalysed by glutaryl-CoA dehydrogenase: gcdha (133992806), gcdhb (133999539).

Name of this pathway: Biosynthesis of secondary metabolites - Scomber scombrus (Atlantic mackerel)
KEGG pathway ssco01110
